155615.5 (emmamglass/Bacterial_Pathogens_GENRE_Database): Fatty Acid Degradation
Organism: Fusobacterium nucleatum
7 reactions and 7 genes.
The model file names no subsystems; reactions are grouped by the subsystem or pathway that their identifiers have in BiGG, VMH, KEGG or MetaCyc, so a group may be only a fragment of its pathway.
Gene identifiers with a prefix, such as fnu:FN1424, appear to be sequence matches in KEGG and can belong to other species.

- FAD + Butyryl-CoA <-> Crotonyl-CoA + FADH2 in the cytosol. Butanoyl-CoA:oxygen 2-oxidoreductase (EC 1.3.3.6, 1.3.8.1, 1.3.99.-), encoded by fnu:FN1424 or fnu:FN1535 or fnc:HMPREF0946_00268 or psyt:DSAG12_01122.
- H2O + Crotonyl-CoA <-> (S)-3-Hydroxybutyryl-CoA in the cytosol. Probable Enoyl-Coa Hydratase/Isomerase (EC 4.2.1.-, 4.2.1.17, 4.2.1.55), encoded by fnc:HMPREF0946_00482.
- 2 Acetyl-CoA <-> CoA + Acetoacetyl-CoA in the cytosol. Acetyl-Coa C-Acyltransferase, Putative / 3-Ketoacyl-Coa Thiolase, Putative (EC 2.3.1.9), encoded by fnt:HMPREF0405_01215.
- RCHO + H2O + NAD <-> Fatty acid + NADH + 2 H+ in the cytosol. Aldehyde:NAD+ oxidoreductase (EC 1.2.1.3, 1.2.1.5), encoded by fnt:HMPREF0405_01251.
- (2E)-Dodecenoyl-CoA + FADH2 -> Lauroyl-CoA + FAD in the cytosol. Lauroyl-CoA:(acceptor) 2,3-oxidoreductase (EC 1.3.3.6, 1.3.99.-, 1.3.99.13), encoded by psyt:DSAG12_01122.
- (2E)-Octenoyl-CoA + FADH2 -> Octanoyl-CoA + FAD in the cytosol. Octanoyl-CoA:oxygen 2-oxidoreductase (EC 1.3.3.6, 1.3.99.-, 1.3.99.13), encoded by psyt:DSAG12_01122.
- (2E)-Decenoyl-CoA + FADH2 -> Decanoyl-CoA + FAD in the cytosol. Decanoyl-CoA:(acceptor) 2,3-oxidoreductase (EC 1.3.3.6, 1.3.99.-, 1.3.99.13), encoded by psyt:DSAG12_01122.

Genes: fnu:FN1424, fnu:FN1535, fnc:HMPREF0946_00268, psyt:DSAG12_01122, fnt:HMPREF0405_01215, fnt:HMPREF0405_01251, fnc:HMPREF0946_00482